Path2Models BMID000000141495: Citrate cycle (TCA cycle)
Organism: Bifidobacterium animalis subsp. lactis (strain BB-12)
23 reactions and 12 genes.
The model assigns no subsystems; reactions are grouped by the KEGG pathway of their KEGG reaction, so a group may be only a fragment of its pathway. Arrows are two-way because the pipeline did not curate directions.

1. oxalosuccinate carboxy-lyase (2-oxoglutarate-forming), EC 1.1.1.41, 1.1.1.42, 4.1.1.-
   H(+) + oxalatosuccinate(3-) <=> CO(2) + 2-oxoglutarate  (intracellular)
   Genes: BIF_00445
   KEGG R00268

2. Isocitrate:NAD+ oxidoreductase (decarboxylating), EC 1.1.1.286, 1.1.1.41
   NAD(+) + isocitrate(3-) <=> NADH(2-) + CO(2) + 2-oxoglutarate  (intracellular)
   Genes: BIF_00445
   KEGG R00709

3. 2-oxoglutarate:ferredoxin oxidoreductase (decarboxylating), EC 1.2.7.3
   2 H(+) + CO(2) + 2 reduced ferredoxin + succinyl-CoA(5-) <=> CoA + 2 oxidized ferredoxin + 2-oxoglutarate  (intracellular)
   Genes: BIF_01803
   KEGG R01197

4. R00621, EC 1.2.4.2
   2 H(+) + 2-oxoglutarate + Thiamine diphosphate <=> CO(2) + 3-Carboxy-1-hydroxypropyl-ThPP  (intracellular)
   Genes: BIF_01803
   KEGG R00621

5. R03316, EC 1.2.4.2
   [Dihydrolipoyllysine-residue succinyltransferase] S-succinyldihydrolipoyllysine + Thiamine diphosphate <=> 3-Carboxy-1-hydroxypropyl-ThPP + Enzyme N6-(lipoyl)lysine  (intracellular)
   Genes: BIF_01803
   KEGG R03316

6. enzyme N6-(dihydrolipoyl)lysine:NAD+ oxidoreductase, EC 1.8.1.4
   H(+) + NADH(2-) + Enzyme N6-(lipoyl)lysine <=> dihydrolipoylprotein + NAD(+)  (intracellular)
   Genes: BIF_01803
   KEGG R07618

7. succinyl-CoA:enzyme N6-(dihydrolipoyl)lysine S-succinyltransferase, EC 2.3.1.61
   dihydrolipoylprotein + succinyl-CoA(5-) <=> CoA + [Dihydrolipoyllysine-residue succinyltransferase] S-succinyldihydrolipoyllysine  (intracellular)
   Genes: BIF_01803
   KEGG R02570

8. acetyl-CoA:enzyme N6-(dihydrolipoyl)lysine S-acetyltransferase, EC 2.3.1.12
   dihydrolipoylprotein + acetyl-CoA(4-) <=> CoA + [Dihydrolipoyllysine-residue acetyltransferase] S-acetyldihydrolipoyllysine  (intracellular)
   Genes: BIF_01803
   KEGG R02569

9. R03270, EC 1.2.4.1
   H(+) + [Dihydrolipoyllysine-residue acetyltransferase] S-acetyldihydrolipoyllysine + Thiamine diphosphate <=> 2-Hydroxyethyl-ThPP + Enzyme N6-(lipoyl)lysine  (intracellular)
   Genes: BIF_01803
   KEGG R03270

10. pyruvate:thiamin diphosphate acetaldehydetransferase (decarboxylating), EC 1.2.4.1, 2.2.1.6, 4.1.1.1
   H(+) + H(+) + pyruvate + Thiamine diphosphate <=> CO(2) + 2-Hydroxyethyl-ThPP  (intracellular)
   Genes: BIF_00863 or BIF_01769 or BIF_01803
   KEGG R00014

11. pyruvate:ferredoxin 2-oxidoreductase (CoA-acetylating), EC 1.2.7.-, 1.2.7.1
   H(+) + CO(2) + reduced ferredoxin + acetyl-CoA(4-) <=> CoA + oxidized ferredoxin + pyruvate  (intracellular)
   Genes: BIF_00155 or BIF_01803
   KEGG R01196

12. ATP:oxaloacetate carboxy-lyase (transphosphorylating;phosphoenolpyruvate-forming), EC 4.1.1.49
   CO(2) + ADP + phosphoenolpyruvate <=> ATP + oxaloacetate  (intracellular)
   Genes: BIF_01297
   KEGG R00341

13. acetyl-CoA:oxaloacetate C-acetyltransferase (thioester-hydrolysing), EC 2.3.3.1, 2.3.3.3, 4.1.3.7
   H2O + acetyl-CoA(4-) + oxaloacetate <=> H(+) + CoA + citrate  (intracellular)
   Genes: BIF_01003
   KEGG R00351

14. citrate hydro-lyase (cis-aconitate-forming), EC 4.2.1.3, 4.2.1.4
   H2O + cis-aconitate(3-) <=> citrate  (intracellular)
   Genes: BIF_00057
   KEGG R01325

15. acetyl-CoA:oxaloacetate C-acetyltransferase [(pro-S)-carboxymethyl-forming, ADP-phosphorylating], EC 2.3.3.8, 4.1.3.6
   CoA + citrate + ATP <=> acetyl-CoA(4-) + oxaloacetate + ADP + phosphate  (intracellular)
   Genes: BIF_01003
   KEGG R00352

16. GTP:oxaloacetate carboxy-lyase (adding GTP;phosphoenolpyruvate-forming), EC 4.1.1.32
   H(+) + oxaloacetate + GTP <=> CO(2) + GDP(2-) + phosphoenolpyruvate  (intracellular)
   Genes: BIF_01297
   KEGG R00431

17. ITP:oxaloacetate carboxy-lyase (adding ITP; phosphoenolpyruvate-forming), EC 4.1.1.32, 4.1.1.49
   H(+) + CO(2) + phosphoenolpyruvate + IDP <=> ITP(3-) + oxaloacetate  (intracellular)
   Genes: BIF_01297
   KEGG R00726

18. Succinate:CoA ligase (IDP-forming), EC 6.2.1.4
   H(+) + phosphate + IDP + succinyl-CoA(5-) <=> CoA + succinate(2-) + ITP(3-)  (intracellular)
   Genes: BIF_01073 or BIF_01074
   KEGG R00727

19. Succinate:CoA ligase (ADP-forming), EC 6.2.1.4, 6.2.1.5
   ADP + phosphate + succinyl-CoA(5-) <=> CoA + succinate(2-) + ATP  (intracellular)
   Genes: BIF_01073 or BIF_01074
   KEGG R00405

20. Succinate:CoA ligase (GDP-forming), EC 6.2.1.4
   H(+) + CoA + succinate(2-) + GTP <=> GDP(2-) + phosphate + succinyl-CoA(5-)  (intracellular)
   Genes: BIF_01073 or BIF_01074
   KEGG R00432

21. Succinate:ubiquinone oxidoreductase, EC 1.3.5.1
   succinate(2-) + Ubiquinone <=> Ubiquinol + fumarate(2-)  (intracellular)
   Genes: BIF_01063 or BIF_01064
   KEGG R02164

22. Isocitrate:NADP+ oxidoreductase, EC 1.1.1.42
   H(+) + oxalatosuccinate(3-) + NADPH <=> NADP(+) + isocitrate(3-)  (intracellular)
   Genes: BIF_00445
   KEGG R01899

23. isocitrate hydro-lyase (cis-aconitate-forming), EC 4.2.1.3
   H2O + cis-aconitate(3-) <=> isocitrate(3-)  (intracellular)
   Genes: BIF_00057
   KEGG R01900

Genes: BIF_01803, BIF_01073, BIF_01074, BIF_00445, BIF_00057, BIF_01003, BIF_00863, BIF_01769, BIF_00155, BIF_01297, BIF_01063, BIF_01064